One subsystem of AAA028E20_SEED_model (joshamilton/Hamilton_acI_2017), a genome-scale metabolic model of an organism or community that the file does not name: 7 reactions and 3 genes.
The model file names no subsystems; reactions are grouped by the subsystem or pathway that their identifiers have in BiGG, VMH, KEGG or MetaCyc, so a group may be only a fragment of its pathway.

- Methacrylyl-CoA + H2O <=> (S)-3-Hydroxyisobutyryl-CoA in the cytosol_0. (S)-3-Hydroxyisobutyryl-CoA hydro-lyase (EC 4.2.1.17), encoded by AAA028E20_CDS_1740.
- 2-methyl-3-hydroxy-butyryl-CoA + NAD <=> H+ + 2-Methylacetoacetyl-CoA + NADH in the cytosol_0. (2S,3S)-3-hydroxy-2-methylbutanoyl-CoA:NAD+ oxidoreductase (EC 1.1.1.35), encoded by unknown gene and AAA028E20_CDS_1740.
- Propionyl-CoA + Acetyl-CoA <=> 2-Methylacetoacetyl-CoA + CoA in the cytosol_0. Propanoyl-CoA:acetyl-CoA C-acyltransferase (EC 2.3.1.16), encoded by AAA028E20_CDS_1741.
- 2-Oxoglutarate + L-Leucine <=> 4MOP + L-Glutamate in the cytosol_0. L-Leucine:2-oxoglutarate aminotransferase (EC 2.6.1.6), encoded by AAA028E20_CDS_1307.
- 2-Oxoglutarate + L-Isoleucine <=> 3MOP + L-Glutamate in the cytosol_0. L-Isoleucine:2-oxoglutarate aminotransferase (EC 2.6.1.42), encoded by AAA028E20_CDS_1307.
- 2-Oxoglutarate + L-Valine <=> 3-Methyl-2-oxobutanoate + L-Glutamate in the cytosol_0. L-Valine:2-oxoglutarate aminotransferase (EC 2.6.1.6), encoded by AAA028E20_CDS_1307.
- 2-methyl-3-hydroxy-butyryl-CoA <=> H2O + Tiglyl-CoA in the cytosol_0. (2S,3S)-3-Hydroxy-2-methylbutanoyl-CoA hydro-liase (EC 4.2.1.17), encoded by AAA028E20_CDS_1740.

Genes: AAA028E20_CDS_1740, AAA028E20_CDS_1307, AAA028E20_CDS_1741

Subsystem: Valine, leucine and isoleucine degradation